Cardiolipin Biosynthesis CL(16:1(9Z)/20:0/20:1(11Z)/20:1(11Z)) (SMP0098993, PW100016)

Organism: Drosophila melanogaster
Category: Metabolite Pathway / Metabolic

Summary:
Cardiolipin (CL) is an important component of the inner mitochondrial membrane where it constitutes about 20% of the total lipid composition. It is essential for the optimal function of numerous enzymes that are involved in mitochondrial energy metabolism (Wikipedia). Cardiolipin biosynthesis occurs mainly in the mitochondria, but there also exists an alternative synthesis route for CDP-diacylglycerol that takes place in the endoplasmic reticulum. This second route may supplement this pathway. All membrane-localized enzymes are coloured dark green in the image. First, dihydroxyacetone phosphate (or glycerone phosphate) from glycolysis is used by the cytosolic enzyme glycerol-3-phosphate dehydrogenase [NAD(+)] to synthesize sn-glycerol 3-phosphate. Second, the mitochondrial outer membrane enzyme glycerol-3-phosphate acyltransferase esterifies an acyl-group to the sn-1 position of sn-glycerol 3-phosphate to form 1-acyl-sn-glycerol 3-phosphate (lysophosphatidic acid or LPA). Third, the enzyme 1-acyl-sn-glycerol-3-phosphate acyltransferase converts LPA into phosphatidic acid (PA or 1,2-diacyl-sn-glycerol 3-phosphate) by esterifying an acyl-group to the sn-2 position of the glycerol backbone. PA is then transferred to the inner mitochondrial membrane to continue cardiolipin synthesis. Fourth, magnesium-dependent phosphatidate cytidylyltransferase catalyzes the conversion of PA into CDP-diacylglycerol. Fifth, CDP-diacylglycerol--glycerol-3-phosphate 3-phosphatidyltransferase synthesizes phosphatidylglycerophosphate (PGP). Sixth, phosphatidylglycerophosphatase and protein-tyrosine phosphatase dephosphorylates PGP to form phosphatidylglycerol (PG). Last, cardiolipin synthase catalyzes the synthesis of cardiolipin by transferring a phosphatidyl group from a second CDP-diacylglycerol to PG. It requires a divalent metal cation cofactor.

Reactions:
1. NADH + Dihydroxyacetone phosphate + Hydrogen Ion => NAD + Glycerol 3-phosphate; catalysed by Glycerol-3-phosphate dehydrogenase [NAD(+)], cytoplasmic (Gpdh)
2. Palmitoleyl-CoA + Glycerol 3-phosphate => Coenzyme A + LPA(16:1(9Z)/0:0); catalysed by BcDNA.GH07066 (mino)
3. Eicosanoyl-CoA + LPA(16:1(9Z)/0:0) => Coenzyme A + PA(16:1(9Z)/20:0); catalysed by 1-acyl-sn-glycerol-3-phosphate acyltransferase (Agpat1)
4. Transport: PA(16:1(9Z)/20:0) [Mitochondrial Outer Membrane] => PA(16:1(9Z)/20:0) [Mitochondrial Inner Membrane]
5. Cytidine triphosphate + PA(16:1(9Z)/20:0) => CDP-DG(16:1(9Z)/20:0) + Pyrophosphate; catalysed by Phosphatidate cytidylyltransferase (CdsA-RA); EC 2.7.7.41
6. CDP-DG(16:1(9Z)/20:0) + Glycerol 3-phosphate => Cytidine monophosphate + PGP(16:1(9Z)/20:0); catalysed by CDP-diacylglycerol--glycerol-3-phosphate 3-phosphatidyltransferase (PL D); EC 2.7.8.5
7. Water + PGP(16:1(9Z)/20:0) => Phosphate + PG(16:1(9Z)/20:0); catalysed by Phosphatidylglycerophosphatase and protein-tyrosine phosphatase 1 (PTPMT1)
8. CDP-DG(20:1(11Z)/20:1(11Z)) + PG(16:1(9Z)/20:0) => Cytidine monophosphate + CL(16:1(9Z)/20:0/20:1(11Z)/20:1(11Z)); catalysed by Probable cardiolipin synthase (CMP-forming) (CLS)

Linked pathways:
Glycolysis via Dihydroxyacetone phosphate

Proteins:
Phosphatidate cytidylyltransferase (CdsA-RA, B6IDT4); BcDNA.GH07066 (mino, Q9Y137); 1-acyl-sn-glycerol-3-phosphate acyltransferase (Agpat1, Q9VYJ4); Glycerol-3-phosphate dehydrogenase [NAD(+)], cytoplasmic (Gpdh, Q9VML0); CDP-diacylglycerol--glycerol-3-phosphate 3-phosphatidyltransferase (PL D, Q9VE36); Phosphatidylglycerophosphatase and protein-tyrosine phosphatase 1 (PTPMT1, Q9VCI6); Probable cardiolipin synthase (CMP-forming) (CLS, Q9VBN4)

Metabolites:
CDP-DG(16:1(9Z)/20:0); CDP-DG(20:1(11Z)/20:1(11Z)); CL(16:1(9Z)/20:0/20:1(11Z)/20:1(11Z)); Coenzyme A; Cytidine monophosphate; Cytidine triphosphate; Dihydroxyacetone phosphate; Eicosanoyl-CoA; Glycerol 3-phosphate; Hydrogen Ion; LPA(16:1(9Z)/0:0); NAD; NADH; PA(16:1(9Z)/20:0); PG(16:1(9Z)/20:0); PGP(16:1(9Z)/20:0); Palmitoleyl-CoA; Phosphate; Pyrophosphate; Water

References:
PMID 21676256, PMID 22409430, PMID 21985965, PMID 10731132, PMID 12537568, PMID 12537572